One subsystem of Achromobacter xylosoxidans GCA_000967095.1 (cristalzucsd/Achromobacter_xylosoxidans), a genome-scale metabolic model of Achromobacter xylosoxidans: 260 reactions and 218 genes (part 2 of 2).
The model file names no subsystems; reactions are grouped by the subsystem or pathway that their identifiers have in BiGG, VMH, KEGG or MetaCyc, so a group may be only a fragment of its pathway.

128. Phosphatidylethanolamine transport via ABC system (n-C12:0, periplasm)
   ATP [cytoplasm] + Phosphatidylethanolamine (didodecanoyl, n-C12:0) [cytoplasm] + H2O [cytoplasm] -> H+ [cytoplasm] + Phosphatidylethanolamine (didodecanoyl, n-C12:0) [periplasm] + ADP [cytoplasm] + Phosphate [cytoplasm]
   Genes: G_CCH04063__46__1

129. Phosphatidylethanolamine transport via ABC system (n-C18:0, periplasm)
   ATP [cytoplasm] + H2O [cytoplasm] + Phosphatidylethanolamine (dioctadecanoyl, n-C18:0) [cytoplasm] -> H+ [cytoplasm] + ADP [cytoplasm] + Phosphate [cytoplasm] + Phosphatidylethanolamine (dioctadecanoyl, n-C18:0) [periplasm]
   Genes: G_CCH04063__46__1

130. Thiol:disulfide reductase (DsbC)
   Fused thiol:disulfide interchange protein (reduced) [cytoplasm] + Protein disulfide isomerase II (oxidized) [periplasm] -> Fused thiol:disulfide interchange protein (oxidized) [cytoplasm] + Protein disulfide isomerase II (reduced) [periplasm]
   Genes: G_CCH05786__46__1

131. Phosphatidylethanolamine transport via ABC system (n-C18:1, periplasm)
   ATP [cytoplasm] + Phosphatidylethanolamine (dioctadec-11-enoyl, n-C18:1) [cytoplasm] + H2O [cytoplasm] -> H+ [cytoplasm] + ADP [cytoplasm] + Phosphate [cytoplasm] + Phosphatidylethanolamine (dioctadec-11-enoyl, n-C18:1) [periplasm]
   Genes: G_CCH04063__46__1

132. Thiol:disulfide reductase (DsbG)
   Fused thiol:disulfide interchange protein (reduced) [cytoplasm] + Periplasmic disulfide isomerase/thiol-disulphide oxidase (oxidized) [periplasm] -> Fused thiol:disulfide interchange protein (oxidized) [cytoplasm] + Periplasmic disulfide isomerase/thiol-disulphide oxidase (reduced) [periplasm]
   Genes: G_CCH07087__46__1 or G_CCH06282__46__1

133. 5-Dehydro-D-gluconate transport via proton symport, reversible (periplasm)
   H+ [periplasm] + 5-Dehydro-D-gluconate [periplasm] <-> H+ [cytoplasm] + 5-Dehydro-D-gluconate [cytoplasm]
   Genes: G_CCH05999__46__1

134. L-alanine transport in via sodium symport (periplasm)
   Sodium [periplasm] + L-Alanine [periplasm] -> L-Alanine [cytoplasm] + Sodium [cytoplasm]

135. Na+/Propionate symporter (periplasm)
   Sodium [periplasm] + Propionate (n-C3:0) [periplasm] -> Propionate (n-C3:0) [cytoplasm] + Sodium [cytoplasm]
   Genes: G_CCH09567__46__1

136. D-Malate transport via proton symport (2 H) (periplasm)
   2 H+ [periplasm] + D-Malate [periplasm] -> 2 H+ [cytoplasm] + D-Malate [cytoplasm]
   Genes: G_CCH07632__46__1

137. Fructoselysine transport via proton symport (periplasm)
   H+ [periplasm] + Fructoselysine [periplasm] -> H+ [cytoplasm] + Fructoselysine [cytoplasm]
   Genes: G_CCH08475__46__1

138. Psicoselysine transport via proton symport (periplasm)
   H+ [periplasm] + Psicoselysine [periplasm] -> H+ [cytoplasm] + Psicoselysine [cytoplasm]
   Genes: G_CCH08475__46__1

139. Methanol reversible transport via diffusion (periplasm)
   Methanol [periplasm] <-> Methanol [cytoplasm]
   Genes: none (spontaneous)

140. Ethanol reversible transport via diffusion (periplasm)
   Ethanol [periplasm] <-> Ethanol [cytoplasm]
   Genes: none (spontaneous)

141. 2-Deoxy-D-glucose transport via PEP:Pyr PTS (periplasm)
   Phosphoenolpyruvate [cytoplasm] + 2 Deoxy D glucose [periplasm] -> 2 Deoxy D glucose 6 phosphate [cytoplasm] + Pyruvate [cytoplasm]
   Genes: G_CCH07840__46__1

142. Arbutin transport via PEP:Pyr PTS (periplasm)
   Phosphoenolpyruvate [cytoplasm] + Arbutin [periplasm] -> Arbutin 6-phosphate [cytoplasm] + Pyruvate [cytoplasm]
   Genes: G_CCH07840__46__1

143. Dimethyl sulfoxide transport via diffusion (periplasm)
   Dimethyl sulfoxide [periplasm] <-> Dimethyl sulfoxide [cytoplasm]
   Genes: none (spontaneous)

144. Pyridoxal import
   Pyridoxal [periplasm] -> Pyridoxal [cytoplasm]

145. Na+/ 2,3-Dioxo-L-gulonate symport (periplasm)
   Sodium [periplasm] + 2,3-Dioxo-L-gulonate [periplasm] -> 2,3-Dioxo-L-gulonate [cytoplasm] + Sodium [cytoplasm]
   Genes: G_CCH07815__46__1 and G_CCH07814__46__1

146. F- efflux transport
   Fluoride [cytoplasm] -> Fluoride [periplasm]
   Genes: G_CCH07792__46__1

147. L-tryptophan transport out (periplasm)
   L-Tryptophan [cytoplasm] -> L-Tryptophan [periplasm]
   Genes: G_CCH04135__46__1

148. L-tyrosine transport out (periplasm)
   L-Tyrosine [cytoplasm] -> L-Tyrosine [periplasm]
   Genes: G_CCH04135__46__1

149. L-phenylalanine transport out (periplasm)
   L-Phenylalanine [cytoplasm] -> L-Phenylalanine [periplasm]
   Genes: G_CCH04135__46__1

150. Quinate transport (periplasm)
   Quinate [periplasm] <-> Quinate [cytoplasm]

151. Sn-Glycerol 2-phosphate transport via ABC system (periplasm)
   ATP [cytoplasm] + Glycerol 2-phosphate [periplasm] + H2O [cytoplasm] -> H+ [cytoplasm] + ADP [cytoplasm] + Phosphate [cytoplasm] + Glycerol 2-phosphate [cytoplasm]
   Genes: G_CCH08524__46__1 and G_CCH08521__46__1 and G_CCH08522__46__1 and G_CCH08523__46__1

152. Cystine efflux transport
   L Cystine [cytoplasm] -> L Cystine [periplasm]
   Genes: G_CCH04476__46__1

153. 4-hydroxybenzoate transport out via antiporter
   H+ [periplasm] + 4-Hydroxybenzoate [cytoplasm] -> H+ [cytoplasm] + 4-Hydroxybenzoate [periplasm]
   Genes: G_CCH08951__46__1

154. L-isoleucine reversible transport via proton symport (periplasm)
   H+ [periplasm] + L-Isoleucine [periplasm] -> H+ [cytoplasm] + L-Isoleucine [cytoplasm]

155. 1-O-methyl-Beta-D-glucuronate transport via proton symport (periplasm)
   H+ [periplasm] + 1-O-methyl-Beta-D-glucuronate [periplasm] -> 1-O-methyl-Beta-D-glucuronate [cytoplasm] + H+ [cytoplasm]

156. Copper transport out via permease (no H+)
   Cu+ [cytoplasm] -> Cu+ [periplasm]
   Genes: G_CCH08130__46__1 or G_CCH07624__46__1 or G_CCH05992__46__1 or G_CCH07624__46__1 or G_CCH10127__46__1 or G_CCH09905__46__1 or G_CCH09905__46__1

157. Uric acid transporter
   H+ [periplasm] + Urate [periplasm] -> H+ [cytoplasm] + Urate [cytoplasm]
   Genes: G_CCH07520__46__1 or G_CCH06749__46__1

158. Methylpshophonic acid abc transporter
   Methylphosphonic acid [periplasm] + ATP [cytoplasm] + H2O [cytoplasm] -> H+ [cytoplasm] + Methylphosphonic acid [cytoplasm] + ADP [cytoplasm] + Phosphate [cytoplasm]
   Genes: G_CCH07425__46__1 and G_CCH07423__46__1 and (G_CCH07424__46__1 or G_CCH07424__46__1)

159. L-valine reversible transport via proton symport (periplasm)
   L-Valine [periplasm] + H+ [periplasm] -> H+ [cytoplasm] + L-Valine [cytoplasm]

160. (S)-Propane-1,2-diol facilitated transport (periplasm)
   (S)-Propane-1,2-diol [periplasm] <-> (S)-Propane-1,2-diol [cytoplasm]

161. Fumarate transport via proton symport (3 H) (periplasm)
   Fumarate [periplasm] + 3 H+ [periplasm] -> 3 H+ [cytoplasm] + Fumarate [cytoplasm]

162. 2-Acyl-sn-glycero-3-phosphatidate (n-C14:1) transporter via facilitated diffusion (periplasm)
   2-tetradec-7-enoyl-sn-glycerol 3-phosphate [periplasm] -> 2-tetradec-7-enoyl-sn-glycerol 3-phosphate [cytoplasm]
   Genes: G_CCH04568__46__1

163. 2-Acyl-sn-glycero-3-phosphatidate (n-C18:0) transporter via facilitated diffusion (periplasm)
   2-octadecanoyl-sn-glycerol 3-phosphate [periplasm] -> 2-octadecanoyl-sn-glycerol 3-phosphate [cytoplasm]
   Genes: G_CCH04568__46__1

164. 2-Acyl-sn-glycero-3-phosphatidate (n-C16:0) transporter via facilitated diffusion (periplasm)
   2-hexadecanoyl-sn-glycerol 3-phosphate [periplasm] -> 2-hexadecanoyl-sn-glycerol 3-phosphate [cytoplasm]
   Genes: G_CCH04568__46__1

165. 2-Acyl-sn-glycero-3-phosphatidate (n-C14:0) transporter via facilitated diffusion (periplasm)
   2-tetradecanoyl-sn-glycerol 3-phosphate [periplasm] -> 2-tetradecanoyl-sn-glycerol 3-phosphate [cytoplasm]
   Genes: G_CCH04568__46__1

166. 2-Acyl-sn-glycero-3-phosphoethanolamine (n-C18:1) transporter via facilitated diffusion (periplasm)
   2-Acyl-sn-glycero-3-phosphoethanolamine (n-C18:1) [periplasm] -> 2-Acyl-sn-glycero-3-phosphoethanolamine (n-C18:1) [cytoplasm]
   Genes: G_CCH04568__46__1

167. 2-Acyl-sn-glycero-3-phosphoglycerol (n-C12:0) transporter via facilitated diffusion (periplasm)
   2-Acyl-sn-glycero-3-phosphoglycerol (n-C12:0) [periplasm] -> 2-Acyl-sn-glycero-3-phosphoglycerol (n-C12:0) [cytoplasm]
   Genes: G_CCH04568__46__1

168. 2-Acyl-sn-glycero-3-phosphatidate (n-C18:1) transporter via facilitated diffusion (periplasm)
   2-octadec-11-enoyl-sn-glycerol 3-phosphate [periplasm] -> 2-octadec-11-enoyl-sn-glycerol 3-phosphate [cytoplasm]
   Genes: G_CCH04568__46__1

169. 2-Acyl-sn-glycero-3-phosphatidate (n-C16:1) transporter via facilitated diffusion (periplasm)
   2-hexadec-9-enoyl-sn-glycerol 3-phosphate [periplasm] -> 2-hexadec-9-enoyl-sn-glycerol 3-phosphate [cytoplasm]
   Genes: G_CCH04568__46__1

170. 2-Acyl-sn-glycero-3-phosphoethanolamine (n-C16:1) transporter via facilitated diffusion (periplasm)
   2-Acyl-sn-glycero-3-phosphoethanolamine (n-C16:1) [periplasm] -> 2-Acyl-sn-glycero-3-phosphoethanolamine (n-C16:1) [cytoplasm]
   Genes: G_CCH04568__46__1

171. 2-Acyl-sn-glycero-3-phosphoethanolamine (n-C14:1) transporter via facilitated diffusion (periplasm)
   2-Acyl-sn-glycero-3-phosphoethanolamine (n-C14:1) [periplasm] -> 2-Acyl-sn-glycero-3-phosphoethanolamine (n-C14:1) [cytoplasm]
   Genes: G_CCH04568__46__1

172. 2-Acyl-sn-glycero-3-phosphoethanolamine (n-C18:0) transporter via facilitated diffusion (periplasm)
   2-Acyl-sn-glycero-3-phosphoethanolamine (n-C18:0) [periplasm] -> 2-Acyl-sn-glycero-3-phosphoethanolamine (n-C18:0) [cytoplasm]
   Genes: G_CCH04568__46__1

173. 2-Acyl-sn-glycero-3-phosphoethanolamine (n-C16:0) transporter via facilitated diffusion (periplasm)
   2-Acyl-sn-glycero-3-phosphoethanolamine (n-C16:0) [periplasm] -> 2-Acyl-sn-glycero-3-phosphoethanolamine (n-C16:0) [cytoplasm]
   Genes: G_CCH04568__46__1

174. 2-Acyl-sn-glycero-3-phosphoethanolamine (n-C14:0) transporter via facilitated diffusion (periplasm)
   2-Acyl-sn-glycero-3-phosphoethanolamine (n-C14:0) [periplasm] -> 2-Acyl-sn-glycero-3-phosphoethanolamine (n-C14:0) [cytoplasm]
   Genes: G_CCH04568__46__1

175. 2-Acyl-sn-glycero-3-phosphoglycerol (n-C16:0) transporter via facilitated diffusion (periplasm)
   2-Acyl-sn-glycero-3-phosphoglycerol (n-C16:0) [periplasm] -> 2-Acyl-sn-glycero-3-phosphoglycerol (n-C16:0) [cytoplasm]
   Genes: G_CCH04568__46__1

176. 2-Acyl-sn-glycero-3-phosphoglycerol (n-C14:0) transporter via facilitated diffusion (periplasm)
   2-Acyl-sn-glycero-3-phosphoglycerol (n-C14:0) [periplasm] -> 2-Acyl-sn-glycero-3-phosphoglycerol (n-C14:0) [cytoplasm]
   Genes: G_CCH04568__46__1

177. 2-Acyl-sn-glycero-3-phosphoglycerol (n-C18:1) transporter via facilitated diffusion (periplasm)
   2-Acyl-sn-glycero-3-phosphoglycerol (n-C18:1) [periplasm] -> 2-Acyl-sn-glycero-3-phosphoglycerol (n-C18:1) [cytoplasm]
   Genes: G_CCH04568__46__1

178. 2-Acyl-sn-glycero-3-phosphoglycerol (n-C16:1) transporter via facilitated diffusion (periplasm)
   2-Acyl-sn-glycero-3-phosphoglycerol (n-C16:1) [periplasm] -> 2-Acyl-sn-glycero-3-phosphoglycerol (n-C16:1) [cytoplasm]
   Genes: G_CCH04568__46__1

179. 2-Acyl-sn-glycero-3-phosphoglycerol (n-C14:1) transporter via facilitated diffusion (periplasm)
   2-Acyl-sn-glycero-3-phosphoglycerol (n-C14:1) [periplasm] -> 2-Acyl-sn-glycero-3-phosphoglycerol (n-C14:1) [cytoplasm]
   Genes: G_CCH04568__46__1

180. 2-Acyl-sn-glycero-3-phosphoglycerol (n-C18:0) transporter via facilitated diffusion (periplasm)
   2-Acyl-sn-glycero-3-phosphoglycerol (n-C18:0) [periplasm] -> 2-Acyl-sn-glycero-3-phosphoglycerol (n-C18:0) [cytoplasm]
   Genes: G_CCH04568__46__1

181. 2-Acyl-sn-glycero-3-phosphatidate (n-C12:0) transporter via facilitated diffusion (periplasm)
   2-dodecanoyl-sn-glycerol 3-phosphate [periplasm] -> 2-dodecanoyl-sn-glycerol 3-phosphate [cytoplasm]
   Genes: G_CCH04568__46__1

182. 2-Acyl-sn-glycero-3-phosphoethanolamine (n-C12:0) transporter via facilitated diffusion (periplasm)
   2-Acyl-sn-glycero-3-phosphoethanolamine (n-C12:0) [periplasm] -> 2-Acyl-sn-glycero-3-phosphoethanolamine (n-C12:0) [cytoplasm]
   Genes: G_CCH04568__46__1

183. Manganese (Mn+2) transport in via proton symport (periplasm)
   H+ [periplasm] + Manganese [periplasm] -> H+ [cytoplasm] + Manganese [cytoplasm]
   Genes: G_CCH09552__46__1

184. 3-phenylpropionate transport via proton symport, reversible (periplasm)
   Phenylpropanoate [periplasm] + H+ [periplasm] <-> H+ [cytoplasm] + Phenylpropanoate [cytoplasm]
   Genes: G_CCH08912__46__1

185. Transport of poly-?-1,6-N-acetyl-D-glucosamine (poly-?-1,6-N-acetyl-D-glucosamine synthase)
   Poly-?-1,6-N-acetyl-D-glucosamine [cytoplasm] -> Poly-?-1,6-N-acetyl-D-glucosamine [periplasm]
   Genes: G_CCH07894__46__1

186. Coprogen transport via ABC system (periplasm)
   ATP [cytoplasm] + H2O [cytoplasm] + Coprogen [periplasm] -> H+ [cytoplasm] + ADP [cytoplasm] + Phosphate [cytoplasm] + Coprogen [cytoplasm]
   Genes: G_CCH07277__46__1 and G_CCH08789__46__1

187. Xanthosine transport via proton symport (periplasm)
   H+ [periplasm] + Xanthosine [periplasm] <-> H+ [cytoplasm] + Xanthosine [cytoplasm]
   Genes: G_CCH06126__46__1

188. L-galactonate transport via proton symport (periplasm)
   H+ [periplasm] + L-Galactonate [periplasm] -> H+ [cytoplasm] + L-Galactonate [cytoplasm]
   Genes: G_CCH06759__46__1

189. D-galactonate transport via proton symport (periplasm)
   H+ [periplasm] + D-Galactonate [periplasm] -> H+ [cytoplasm] + D-Galactonate [cytoplasm]
   Genes: G_CCH06759__46__1

190. D-glucarate transport via proton symport, reversible (periplasm)
   H+ [periplasm] + D-Glucarate [periplasm] <-> H+ [cytoplasm] + D-Glucarate [cytoplasm]
   Genes: G_CCH06759__46__1

191. D-glycerate transport via proton symport, reversible (periplasm)
   H+ [periplasm] + (R)-Glycerate [periplasm] <-> H+ [cytoplasm] + (R)-Glycerate [cytoplasm]
   Genes: G_CCH06759__46__1 or G_CCH06759__46__1

192. D-galactarte transport via proton symport, reversible (periplasm)
   H+ [periplasm] + D-Galactarate [periplasm] <-> H+ [cytoplasm] + D-Galactarate [cytoplasm]
   Genes: G_CCH06759__46__1

193. Maltose transport via ABC system (periplasm), EC 3.6.3.19
   Maltose [periplasm] + ATP [cytoplasm] + H2O [cytoplasm] -> H+ [cytoplasm] + Maltose [cytoplasm] + ADP [cytoplasm] + Phosphate [cytoplasm]
   Genes: G_CCH06106__46__1 and G_CCH05584__46__1 and G_CCH05583__46__1 and G_CCH05530__46__1 and G_CCH05528__46__1 and G_CCH04648__46__1 and G_CCH07682__46__1 and G_CCH07879__46__1 and G_CCH08851__46__1 and G_CCH08752__46__1 and G_CCH08402__46__1 and G_CCH09141__46__1 and G_CCH07516__46__1 and G_CCH07502__46__1 and G_CCH06690__46__1 and G_CCH06689__46__1

194. Maltohexaose transport via ABC system (periplasm)
   ATP [cytoplasm] + H2O [cytoplasm] + Maltohexaose [periplasm] -> H+ [cytoplasm] + ADP [cytoplasm] + Phosphate [cytoplasm] + Maltohexaose [cytoplasm]
   Genes: G_CCH06106__46__1 and G_CCH05584__46__1 and G_CCH05583__46__1 and G_CCH05530__46__1 and G_CCH05528__46__1 and G_CCH04648__46__1 and G_CCH07682__46__1 and G_CCH07879__46__1 and G_CCH08851__46__1 and G_CCH08752__46__1 and G_CCH08402__46__1 and G_CCH09141__46__1 and G_CCH07516__46__1 and G_CCH07502__46__1 and G_CCH06690__46__1 and G_CCH06689__46__1

195. Maltotriose transport via ABC system (periplasm), EC 3.6.3
   ATP [cytoplasm] + Maltotriose [periplasm] + H2O [cytoplasm] -> H+ [cytoplasm] + ADP [cytoplasm] + Phosphate [cytoplasm] + Maltotriose [cytoplasm]
   Genes: G_CCH06106__46__1 and G_CCH05584__46__1 and G_CCH05583__46__1 and G_CCH05530__46__1 and G_CCH05528__46__1 and G_CCH04648__46__1 and G_CCH07682__46__1 and G_CCH07879__46__1 and G_CCH08851__46__1 and G_CCH08752__46__1 and G_CCH08402__46__1 and G_CCH09141__46__1 and G_CCH07516__46__1 and G_CCH07502__46__1 and G_CCH06690__46__1 and G_CCH06689__46__1

196. Maltotetraose transport via ABC system (periplasm), EC 3.6.3
   Maltotetraose [periplasm] + ATP [cytoplasm] + H2O [cytoplasm] -> H+ [cytoplasm] + ADP [cytoplasm] + Phosphate [cytoplasm] + Maltotetraose [cytoplasm]
   Genes: G_CCH06106__46__1 and G_CCH05584__46__1 and G_CCH05583__46__1 and G_CCH05530__46__1 and G_CCH05528__46__1 and G_CCH04648__46__1 and G_CCH07682__46__1 and G_CCH07879__46__1 and G_CCH08851__46__1 and G_CCH08752__46__1 and G_CCH08402__46__1 and G_CCH09141__46__1 and G_CCH07516__46__1 and G_CCH07502__46__1 and G_CCH06690__46__1 and G_CCH06689__46__1

197. Protoheme transport via ABC system (periplasm), EC 3.6.3.41
   ATP [cytoplasm] + H2O [cytoplasm] + Protoheme [cytoplasm] -> H+ [cytoplasm] + Protoheme [periplasm] + ADP [cytoplasm] + Phosphate [cytoplasm]
   Genes: (G_CCH07995__46__1 or G_CCH07997__46__1) and G_CCH07999__46__1 and G_CCH07998__46__1 and G_CCH07997__46__1

198. Thiamine transport via ABC system (periplasm)
   ATP [cytoplasm] + H2O [cytoplasm] + Thiamin [periplasm] -> H+ [cytoplasm] + ADP [cytoplasm] + Phosphate [cytoplasm] + Thiamin [cytoplasm]
   Genes: G_CCH06138__46__1

199. D-xylose transport via ABC system (periplasm)
   ATP [cytoplasm] + D-Xylose [periplasm] + H2O [cytoplasm] -> H+ [cytoplasm] + ADP [cytoplasm] + Phosphate [cytoplasm] + D-Xylose [cytoplasm]
   Genes: G_CCH10337__46__1 and G_CCH10338__46__1 and G_CCH10339__46__1

200. D-allose transport via ABC system (periplasm)
   D-Allose [periplasm] + ATP [cytoplasm] + H2O [cytoplasm] -> H+ [cytoplasm] + D-Allose [cytoplasm] + ADP [cytoplasm] + Phosphate [cytoplasm]
   Genes: G_CCH10338__46__1

201. Na+/Proline-L symporter (periplasm)
   Sodium [periplasm] + L-Proline [periplasm] -> L-Proline [cytoplasm] + Sodium [cytoplasm]
   Genes: G_CCH05892__46__1

202. Adenosylcobalamin transport via ABC system (periplasm)
   ATP [cytoplasm] + Adenosylcobalamin [periplasm] + H2O [cytoplasm] -> Adenosylcobalamin [cytoplasm] + H+ [cytoplasm] + ADP [cytoplasm] + Phosphate [cytoplasm]
   Genes: G_CCH07277__46__1 and G_CCH07278__46__1

203. D-ribose transport via ABC system (periplasm), EC 3.6.3.17
   ATP [cytoplasm] + D-Ribose [periplasm] + H2O [cytoplasm] -> H+ [cytoplasm] + D-Ribose [cytoplasm] + ADP [cytoplasm] + Phosphate [cytoplasm]
   Genes: G_CCH10339__46__1 and G_CCH10338__46__1

204. D-galactose transport via ABC system (periplasm), EC 3.6.3.17
   D-Galactose [periplasm] + ATP [cytoplasm] + H2O [cytoplasm] -> H+ [cytoplasm] + ADP [cytoplasm] + Phosphate [cytoplasm] + D-Galactose [cytoplasm]
   Genes: G_CCH10339__46__1 and G_CCH10338__46__1

205. Arsenite efflux via ATP hydrolysis (periplasm), EC 3.6.3.16
   Arsenite [cytoplasm] + ATP [cytoplasm] + H2O [cytoplasm] -> H+ [cytoplasm] + ADP [cytoplasm] + Phosphate [cytoplasm] + Arsenite [periplasm]
   Genes: G_CCH10230__46__1

206. Cellobiose transport via PEPPyr PTS
   Phosphoenolpyruvate [cytoplasm] + Cellobiose [extracellular] -> 6-Phospho-beta-D-glucosyl-(1,4)-D-glucose [cytoplasm] + Pyruvate [cytoplasm]
   Genes: G_CCH07840__46__1 and G_CCH07193__46__1

207. D-glucose transport via ABC system (periplasm), EC 3.6.3.17
   ATP [cytoplasm] + H2O [cytoplasm] + D-Glucose [periplasm] -> H+ [cytoplasm] + ADP [cytoplasm] + Phosphate [cytoplasm] + D-Glucose [cytoplasm]
   Genes: G_CCH10338__46__1 and G_CCH10339__46__1

208. Orotate transport via proton symport (2 H) (periplasm)
   2 H+ [periplasm] + Orotate [periplasm] -> 2 H+ [cytoplasm] + Orotate [cytoplasm]
   Genes: G_CCH07118__46__1

209. Chitobiose transport via PEP:Pyr PTS (periplasm)
   N,N'-diacetylchitobiose [periplasm] + Phosphoenolpyruvate [cytoplasm] -> Diacetylchitobiose-6-phosphate [cytoplasm] + Pyruvate [cytoplasm]
   Genes: G_CCH07840__46__1 and G_CCH07193__46__1

210. Autoinducer-2 ABC transporter
   (2R,4S)-2-methyl-2,3,3,4-tetrahydroxytetrahydrofuran [periplasm] + ATP [cytoplasm] + H2O [cytoplasm] -> H+ [cytoplasm] + (2R,4S)-2-methyl-2,3,3,4-tetrahydroxytetrahydrofuran [cytoplasm] + ADP [cytoplasm] + Phosphate [cytoplasm]
   Genes: G_CCH10338__46__1

211. Guanosine transport out via proton antiport (periplasm)
   H+ [periplasm] + Guanosine [cytoplasm] -> H+ [cytoplasm] + Guanosine [periplasm]
   Genes: G_CCH08081__46__1

212. Allantoin transport in via proton symport (periplasm)
   H+ [periplasm] + Allantoin [periplasm] <-> H+ [cytoplasm] + Allantoin [cytoplasm]
   Genes: G_CCH09298__46__1

213. Ethanesulfonate transport via ABC system (periplasm)
   ATP [cytoplasm] + H2O [cytoplasm] + Ethanesulfonate [periplasm] -> H+ [cytoplasm] + ADP [cytoplasm] + Phosphate [cytoplasm] + Ethanesulfonate [cytoplasm]
   Genes: G_CCH05826__46__1 and G_CCH05831__46__1 and G_CCH05833__46__1

214. Cyanate transport via proton symport (periplasm)
   H+ [periplasm] + Cyanate [periplasm] -> H+ [cytoplasm] + Cyanate [cytoplasm]
   Genes: G_CCH07186__46__1

215. 3-hydroxycinnamic acid transport via proton symport, reversible (periplasm)
   H+ [periplasm] + 3-hydroxycinnamic acid [periplasm] <-> H+ [cytoplasm] + 3-hydroxycinnamic acid [cytoplasm]
   Genes: G_CCH07535__46__1

216. 3-(3-hydroxyphenyl)propionate transport via proton symport, reversible (periplasm)
   H+ [periplasm] + 3-(3-hydroxy-phenyl)propionate [periplasm] <-> H+ [cytoplasm] + 3-(3-hydroxy-phenyl)propionate [cytoplasm]
   Genes: G_CCH07535__46__1

217. Deoxyuridine transport in via proton symport (periplasm)
   H+ [periplasm] + Deoxyuridine [periplasm] -> Deoxyuridine [cytoplasm] + H+ [cytoplasm]
   Genes: G_CCH09656__46__1

218. L-xylulose transport in via proton symport (periplasm)
   H+ [periplasm] + L-Xylulose [periplasm] -> H+ [cytoplasm] + L-Xylulose [cytoplasm]
   Genes: G_CCH06927__46__1 and G_CCH07815__46__1 and G_CCH07814__46__1

219. D-xylose transport in via proton symport (periplasm)
   H+ [periplasm] + D-Xylose [periplasm] -> H+ [cytoplasm] + D-Xylose [cytoplasm]
   Genes: G_CCH09128__46__1

220. Deoxyinosine transport in via proton symport (periplasm)
   Deoxyinosine [periplasm] + H+ [periplasm] -> H+ [cytoplasm] + Deoxyinosine [cytoplasm]
   Genes: G_CCH09703__46__1

221. D-alanyl-D-alanine (DalaDala) transport via ABC system (periplasm)
   D-Alanyl-D-alanine [periplasm] + ATP [cytoplasm] + H2O [cytoplasm] -> H+ [cytoplasm] + ADP [cytoplasm] + Phosphate [cytoplasm] + D-Alanyl-D-alanine [cytoplasm]

222. D-alanine transport in via proton symport (periplasm)
   H+ [periplasm] + D-Alanine [periplasm] -> H+ [cytoplasm] + D-Alanine [cytoplasm]

223. L-threonine transport via ABC system (periplasm)
   ATP [cytoplasm] + L-Threonine [periplasm] + H2O [cytoplasm] -> L-Threonine [cytoplasm] + H+ [cytoplasm] + ADP [cytoplasm] + Phosphate [cytoplasm]
   Genes: (G_CCH04195__46__1 or G_CCH08531__46__1 or G_CCH08531__46__1 or G_CCH08453__46__1 or G_CCH09561__46__1 or G_CCH06669__46__1 or G_CCH06632__46__1) and (G_CCH08530__46__1 or G_CCH08452__46__1 or G_CCH09562__46__1 or G_CCH10354__46__1 or G_CCH06670__46__1 or G_CCH06633__46__1) and (G_CCH08529__46__1 or G_CCH09563__46__1 or G_CCH06671__46__1) and (G_CCH08528__46__1 or G_CCH09564__46__1 or G_CCH06672__46__1) and (G_CCH08527__46__1 or G_CCH08516__46__1)

224. L-threonine efflux transport via proton antiport (periplasm)
   L-Threonine [cytoplasm] + H+ [periplasm] -> H+ [cytoplasm] + L-Threonine [periplasm]
   Genes: G_CCH06591__46__1

225. L-threonine  via sodium symport (periplasm)
   Sodium [periplasm] + L-Threonine [periplasm] -> L-Threonine [cytoplasm] + Sodium [cytoplasm]
   Genes: G_CCH08666__46__1

226. L-threonine reversible transport via proton symport (periplasm)
   H+ [periplasm] + L-Threonine [periplasm] -> L-Threonine [cytoplasm] + H+ [cytoplasm]
   Genes: G_CCH08090__46__1 or G_CCH08262__46__1

227. L-arginine transport via ABC system (periplasm), EC 3.6.3.21
   ATP [cytoplasm] + H2O [cytoplasm] + L-Arginine [periplasm] -> H+ [cytoplasm] + L-Arginine [cytoplasm] + ADP [cytoplasm] + Phosphate [cytoplasm]
   Genes: (G_CCH08307__46__1 and G_CCH07256__46__1 and G_CCH07257__46__1) or (G_CCH09545__46__1 and G_CCH07256__46__1 and G_CCH08791__46__1 and G_CCH08307__46__1 and G_CCH08790__46__1)

228. L-arginine transport out via proton antiport (cytoplasm to periplasm)
   L-Arginine [cytoplasm] + H+ [periplasm] -> H+ [cytoplasm] + L-Arginine [periplasm]
   Genes: G_CCH07590__46__1 or G_CCH06459__46__1

229. Arginine/agmatine antiport (periplasm)
   Agmatine [cytoplasm] + L-Arginine [periplasm] <-> L-Arginine [cytoplasm] + Agmatine [periplasm]
   Genes: G_CCH05198__46__1

230. Choline transport via ABC system (periplasm)
   ATP [cytoplasm] + Choline [periplasm] + H2O [cytoplasm] -> H+ [cytoplasm] + Choline [cytoplasm] + ADP [cytoplasm] + Phosphate [cytoplasm]
   Genes: G_CCH10346__46__1 and G_CCH10345__46__1 and G_CCH10344__46__1

231. Choline transport via proton antiport (periplasm)
   H+ [periplasm] + Choline [cytoplasm] -> H+ [cytoplasm] + Choline [periplasm]
   Genes: G_CCH04775__46__1

232. Choline transport via proton symport (periplasm)
   H+ [periplasm] + Choline [periplasm] -> H+ [cytoplasm] + Choline [cytoplasm]
   Genes: G_CCH04615__46__1

233. L-cysteine export via ABC system (cytoplasm to periplasm), EC 3.6.3.21
   L-Cysteine [cytoplasm] + ATP [cytoplasm] + H2O [cytoplasm] -> H+ [cytoplasm] + ADP [cytoplasm] + Phosphate [cytoplasm] + L-Cysteine [periplasm]
   Genes: G_CCH08075__46__1 and G_CCH06504__46__1

234. L-cysteine uptake via ABC system (periplasm), EC 3.6.3.21
   ATP [cytoplasm] + L-Cysteine [periplasm] + H2O [cytoplasm] -> H+ [cytoplasm] + ADP [cytoplasm] + Phosphate [cytoplasm] + L-Cysteine [cytoplasm]
   Genes: G_CCH07693__46__1 and G_CCH07257__46__1 and G_CCH07256__46__1

235. L-cysteine export via facilitated transport
   L-Cysteine [cytoplasm] -> L-Cysteine [periplasm]
   Genes: G_CCH06158__46__1 or G_CCH06459__46__1 or G_CCH06079__46__1 or G_CCH06044__46__1 or G_CCH06016__46__1 or G_CCH05373__46__1 or G_CCH07952__46__1 or G_CCH09751__46__1 or G_CCH10214__46__1 or G_CCH06594__46__1 or G_CCH06531__46__1 or G_CCH06531__46__1

236. Formate transport via diffusion (cytoplasm to periplasm)
   Formate [cytoplasm] -> Formate [periplasm]

237. Formate transport via proton symport (uptake only, periplasm)
   H+ [periplasm] + Formate [periplasm] -> H+ [cytoplasm] + Formate [cytoplasm]
   Genes: G_CCH07325__46__1

238. L-leucine transport via ABC system (periplasm)
   ATP [cytoplasm] + H2O [cytoplasm] + L-Leucine [periplasm] -> H+ [cytoplasm] + ADP [cytoplasm] + Phosphate [cytoplasm] + L-Leucine [cytoplasm]
   Genes: (G_CCH04195__46__1 or G_CCH08531__46__1 or G_CCH08531__46__1 or G_CCH08453__46__1 or G_CCH09561__46__1 or G_CCH06669__46__1 or G_CCH06632__46__1) and (G_CCH08530__46__1 or G_CCH08452__46__1 or G_CCH09562__46__1 or G_CCH10354__46__1 or G_CCH06670__46__1 or G_CCH06633__46__1) and (G_CCH08529__46__1 or G_CCH09563__46__1 or G_CCH06671__46__1) and (G_CCH08528__46__1 or G_CCH09564__46__1 or G_CCH06672__46__1) and (G_CCH08527__46__1 or G_CCH08516__46__1)

239. L-leucine transport out via proton antiport (periplasm)
   H+ [periplasm] + L-Leucine [cytoplasm] -> H+ [cytoplasm] + L-Leucine [periplasm]
   Genes: G_CCH10214__46__1

240. L-methionine transport via ABC system (periplasm)
   ATP [cytoplasm] + L-Methionine [periplasm] + H2O [cytoplasm] -> H+ [cytoplasm] + ADP [cytoplasm] + L-Methionine [cytoplasm] + Phosphate [cytoplasm]
   Genes: ((G_CCH05835__46__1 or G_CCH05827__46__1 or G_CCH05286__46__1 or G_CCH08546__46__1 or G_CCH09720__46__1 or G_CCH06602__46__1 or G_CCH06479__46__1) and (G_CCH05829__46__1 or G_CCH05288__46__1 or G_CCH05288__46__1)) or G_CCH05828__46__1 or G_CCH05287__46__1 or G_CCH09718__46__1

241. L-methionine tranport out via proton antiport (periplasm)
   H+ [periplasm] + L-Methionine [cytoplasm] -> H+ [cytoplasm] + L-Methionine [periplasm]
   Genes: G_CCH10214__46__1

242. L-serine via sodium symport (periplasm)
   Sodium [periplasm] + L-Serine [periplasm] -> L-Serine [cytoplasm] + Sodium [cytoplasm]

243. L-serine export via facilitated transport
   L-Serine [cytoplasm] -> L-Serine [periplasm]
   Genes: G_CCH06158__46__1

244. L-serine reversible transport via proton symport (periplasm)
   H+ [periplasm] + L-Serine [periplasm] -> H+ [cytoplasm] + L-Serine [cytoplasm]

245. Glycine betaine transport via ABC system (periplasm)
   ATP [cytoplasm] + H2O [cytoplasm] + Glycine betaine [periplasm] -> H+ [cytoplasm] + Glycine betaine [cytoplasm] + ADP [cytoplasm] + Phosphate [cytoplasm]
   Genes: G_CCH10345__46__1

246. Glycine betaine transport via proton antiport (periplasm)
   Glycine betaine [cytoplasm] + H+ [periplasm] -> H+ [cytoplasm] + Glycine betaine [periplasm]
   Genes: G_CCH10345__46__1

247. Glycine betaine transport via proton symport (periplasm)
   H+ [periplasm] + Glycine betaine [periplasm] -> H+ [cytoplasm] + Glycine betaine [cytoplasm]
   Genes: G_CCH04615__46__1

248. L-lysine transport via ABC system (periplasm), EC 3.6.3.21
   ATP [cytoplasm] + H2O [cytoplasm] + L-Lysine [periplasm] -> H+ [cytoplasm] + ADP [cytoplasm] + Phosphate [cytoplasm] + L-Lysine [cytoplasm]
   Genes: G_CCH09545__46__1 and G_CCH07256__46__1 and G_CCH07257__46__1

249. L-lysine transport out via proton antiport (cytoplasm to periplasm)
   H+ [periplasm] + L-Lysine [cytoplasm] -> H+ [cytoplasm] + L-Lysine [periplasm]
   Genes: G_CCH07590__46__1 or G_CCH06459__46__1 or G_CCH06079__46__1 or G_CCH06044__46__1 or G_CCH06016__46__1 or G_CCH05373__46__1 or G_CCH07952__46__1 or G_CCH09751__46__1 or G_CCH10214__46__1 or G_CCH06594__46__1 or G_CCH06531__46__1 or G_CCH06531__46__1

250. L-lysine transport in via proton symport (periplasm)
   H+ [periplasm] + L-Lysine [periplasm] -> H+ [cytoplasm] + L-Lysine [cytoplasm]
   Genes: G_CCH08475__46__1 or G_CCH08960__46__1

251. Spermidine transport via ABC system (periplasm), EC 3.6.3.31
   ATP [cytoplasm] + Spermidine [periplasm] + H2O [cytoplasm] -> H+ [cytoplasm] + ADP [cytoplasm] + Phosphate [cytoplasm] + Spermidine [cytoplasm]
   Genes: (G_CCH04093__46__1 and G_CCH04090__46__1 and G_CCH07614__46__1 and G_CCH04091__46__1) or G_CCH07613__46__1

252. Spermidine transport out via proton antiport (periplasm)
   H+ [periplasm] + Spermidine [cytoplasm] -> H+ [cytoplasm] + Spermidine [periplasm]
   Genes: G_CCH04775__46__1

253. Uracil transport in via proton symport (periplasm)
   H+ [periplasm] + Uracil [periplasm] -> H+ [cytoplasm] + Uracil [cytoplasm]
   Genes: G_CCH07520__46__1 or G_CCH07520__46__1

254. Uracil export via facillitated diffusion (periplasm)
   Uracil [cytoplasm] -> Uracil [periplasm]

255. Reduced glutathione via ABC system (periplasm)
   ATP [cytoplasm] + H2O [cytoplasm] + Reduced glutathione [periplasm] -> H+ [cytoplasm] + Reduced glutathione [cytoplasm] + ADP [cytoplasm] + Phosphate [cytoplasm]
   Genes: G_CCH04459__46__1 and G_CCH04460__46__1 and (G_CCH04462__46__1 or G_CCH04462__46__1 or G_CCH04462__46__1 or G_CCH08156__46__1) and G_CCH04461__46__1

256. Glutathione export via ABC system (cytoplasm to periplasm)
   Reduced glutathione [cytoplasm] + ATP [cytoplasm] + H2O [cytoplasm] -> H+ [cytoplasm] + ADP [cytoplasm] + Phosphate [cytoplasm] + Reduced glutathione [periplasm]
   Genes: G_CCH06505__46__1 and (G_CCH06504__46__1 or G_CCH06504__46__1)

257. Glycine transport in via proton symport (periplasm)
   H+ [periplasm] + Glycine [periplasm] -> H+ [cytoplasm] + Glycine [cytoplasm]
   Genes: G_CCH04615__46__1

258. Glycine transport via facillitated diffusion
   Glycine [cytoplasm] <-> Glycine [periplasm]
   Genes: G_CCH09453__46__1

259. Inosine transport in via proton symport (periplasm)
   H+ [periplasm] + Inosine [periplasm] -> H+ [cytoplasm] + Inosine [cytoplasm]
   Genes: G_CCH06127__46__1 and G_CCH06124__46__1

260. Inosine transport out via proton antiport (perisplasm)
   H+ [periplasm] + Inosine [cytoplasm] -> H+ [cytoplasm] + Inosine [periplasm]
   Genes: G_CCH08081__46__1

Subsystem: Transport, Inner Membrane